Cardiolipin Biosynthesis CL(22:5(4Z,7Z,10Z,13Z,16Z)/22:5(4Z,7Z,10Z,13Z,16Z)/18:4(6Z,9Z,12Z,15Z)/16:1(9Z)) (SMP0340759)

Organism: Mus musculus
Category: Metabolite Pathway / Metabolic

Summary
Cardiolipin (CL) is an important component of the inner mitochondrial membrane where it constitutes about 20% of the total lipid composition. It is essential for the optimal function of numerous enzymes that are involved in mitochondrial energy metabolism (Wikipedia). Cardiolipin biosynthesis occurs mainly in the mitochondria, but there also exists an alternative synthesis route for CDP-diacylglycerol that takes place in the endoplasmic reticulum. This second route may supplement this pathway. All membrane-localized enzymes are coloured dark green in the image. First, dihydroxyacetone phosphate (or glycerone phosphate) from glycolysis is used by the cytosolic enzyme glycerol-3-phosphate dehydrogenase [NAD(+)] to synthesize sn-glycerol 3-phosphate. Second, the mitochondrial outer membrane enzyme glycerol-3-phosphate acyltransferase esterifies an acyl-group to the sn-1 position of sn-glycerol 3-phosphate to form 1-acyl-sn-glycerol 3-phosphate (lysophosphatidic acid or LPA). Third, the enzyme 1-acyl-sn-glycerol-3-phosphate acyltransferase converts LPA into phosphatidic acid (PA or 1,2-diacyl-sn-glycerol 3-phosphate) by esterifying an acyl-group to the sn-2 position of the glycerol backbone. PA is then transferred to the inner mitochondrial membrane to continue cardiolipin synthesis. Fourth, magnesium-dependent phosphatidate cytidylyltransferase catalyzes the conversion of PA into CDP-diacylglycerol. Fifth, CDP-diacylglycerol--glycerol-3-phosphate 3-phosphatidyltransferase synthesizes phosphatidylglycerophosphate (PGP). Sixth, phosphatidylglycerophosphatase and protein-tyrosine phosphatase dephosphorylates PGP to form phosphatidylglycerol (PG). Last, cardiolipin synthase catalyzes the synthesis of cardiolipin by transferring a phosphatidyl group from a second CDP-diacylglycerol to PG. It requires a divalent metal cation cofactor.

References
PMID 3027100, PMID 3755721, PMID 3015943, PMID 1721057, PMID 16682971, PMID 16141072